Reactions with no subsystem in an organism or community that the file does not name (part 1 of 2)
Subsystem of NbombycisCQ1 (maureencarey/paradigm), a genome-scale metabolic model of an organism or community that the file does not name. It holds 142 reactions and 28 genes.

- Glutaredoxin (oxidized) + 2 Reduced glutathione → Glutaredoxin (reduced) + Oxidized glutathione in the cytosol. Glutaredoxin reductase (EC 1.8.4.2), encoded by NBO_3g0003-t26_1-p1.
- 4-Methyl-2-oxopentanoate + H+ + Lipoamide → S-(3-Methylbutanoyl)-dihydrolipoamide + CO2 in the cytosol. 4-Methyl-2-oxopentanoate:lipoamide oxidoreductase(decarboxylating and acceptor-2-methylpropanoylating) (EC 1.2.4.4), encoded by NBO_32g0044-t26_1-p1.
- Flavodoxin (oxidized) - obsolete + H+ + NADPH → Flavodoxin (reduced) - obsolete + NADP+ in the cytosol. Flavodoxin reductase (NADPH) (EC 1.19.1.1), encoded by NBO_313g0001-t26_1-p1.
- Fused thiol:disulfide interchange protein (oxidized) + Reduced thioredoxin → Fused thiol:disulfide interchange protein (reduced) + Oxidized thioredoxin in the cytosol. DsbD reductase, encoded by NBO_10g0070-t26_1-p1 or NBO_269g0001-t26_1-p1.
- Acetaldehyde + H+ + NADPH → Ethanol + NADP+ in the cytosol. Alcohol dehydrogenase (ethanol, NADP), chloroplast, encoded by NBO_66g0029-t26_1-p1.
- 2 H+ + 11-cis-Retinal → H2O + Rhodopsin in the cytosol. Rhodopsin retinyltransferase (spontaneous), encoded by NBO_6g0120-t26_1-p1.
- 1.6 Photon (451 to 526 nm, blue/green) + Rhodopsin → Bathorhodopsin in the cytosol. Rhodopsin photoisomerase (spontaneous, light-requiring), encoded by NBO_6g0120-t26_1-p1.
- Bathorhodopsin → Lumirhodopsin in the cytosol. Bathorhodopsin isomerase (spontaneous), encoded by NBO_6g0120-t26_1-p1.
- Lumirhodopsin → Metarhodopsin in the cytosol. Lumirhodopsin isomerase (spontaneous), encoded by NBO_6g0120-t26_1-p1.
- H2O + Metarhodopsin → 2 H+ + All-trans-Retinal in the cytosol. Metarhodopsin hydrolase (spontaneous), encoded by NBO_6g0120-t26_1-p1.
- 6 CoA + 6 H2O + 6 NAD+ + NADPH + 6 O2 + Tetradecenoyl-CoA (n-C14:1CoA) → 7 Acetyl-CoA + 6 Hydrogen peroxide + 5 H+ + 6 NADH + NADP+ in the cytosol. Fatty acid oxidation, encoded by NBO_511g0002-t26_1-p1.
- Acetyl-CoA + Glycine → L-2-Amino-3-oxobutanoate + CoA + H+ in the cytosol. Acetyl-CoA:glycine C-acetyltransferase, encoded by NBO_111g0002-t26_1-p1.
- Acetyl-CoA + All-trans-Retinol → CoA + All-trans-Retinyl acetate in the cytosol. Acetyl-CoA:retinol O-acyltransferase, encoded by NBO_3g0019-t26_1-p1.
- 7 CoA + 7 H2O + Hexadecenoyl-CoA (n-C16:1CoA) + 7 NAD+ + 6 O2 → 8 Acetyl-CoA + 6 Hydrogen peroxide + 7 H+ + 7 NADH in the cytosol. Fatty acid oxidation, encoded by NBO_511g0002-t26_1-p1.
- 8 CoA + 8 H2O + 8 NAD+ + NADPH + 8 O2 + Octadecenoyl-CoA (n-C18:1CoA) → 9 Acetyl-CoA + 8 Hydrogen peroxide + 7 H+ + 8 NADH + NADP+ in the cytosol. Fatty acid oxidation, encoded by NBO_511g0002-t26_1-p1.
- 8 CoA + 8 H2O + 8 NAD+ + 7 O2 + Octadecenoyl-CoA (n-C18:1CoA) → 9 Acetyl-CoA + 7 Hydrogen peroxide + 8 H+ + 8 NADH in the cytosol. Fatty acid oxidation, encoded by NBO_511g0002-t26_1-p1.
- 8 CoA + 8 H2O + 8 NAD+ + 2 NADPH + 8 O2 + Octadecynoyl CoA n C182CoA → 9 Acetyl-CoA + 8 Hydrogen peroxide + 6 H+ + 8 NADH + 2 NADP+ in the cytosol. Fatty acid oxidation, encoded by NBO_511g0002-t26_1-p1.
- 8 CoA + 8 H2O + 8 NAD+ + NADPH + 7 O2 + Octadecynoyl CoA n C182CoA → 9 Acetyl-CoA + 7 Hydrogen peroxide + 7 H+ + 8 NADH + NADP+ in the cytosol. Fatty acid oxidation, encoded by NBO_511g0002-t26_1-p1.
- 6 CoA + 6 H2O + 6 NAD+ + 5 O2 + Tetradecenoyl-CoA (n-C14:1CoA) → 7 Acetyl-CoA + 5 Hydrogen peroxide + 6 H+ + 6 NADH in the cytosol. Fatty acid oxidation, encoded by NBO_511g0002-t26_1-p1.
- 8 CoA + 8 H2O + 8 NAD+ + 6 O2 + Octadecynoyl CoA n C182CoA → 9 Acetyl-CoA + 6 Hydrogen peroxide + 8 H+ + 8 NADH in the cytosol. Fatty acid oxidation, encoded by NBO_511g0002-t26_1-p1.
- H2O + 1-(11Z)-octadecenoyl,2-hexadecanoyl-sn-glycerol 3-phosphate → 1,2-Diacyl-sn-glycerol (1-(11Z)-octadecenoyl,2-hexadecanoyl, 18:1(11Z)/16:0) + Phosphate in the cytosol. Phosphatidate phosphatase (18:1(11Z)/16:0), encoded by NBO_80g0029-t26_1-p1.
- 3-Oxooctanoyl-CoA + CoA → Acetyl-CoA + Hexanoyl-CoA (n-C6:0CoA) in the cytosol. Hexanoyl-CoA:acetyl-CoA C-acyltransferase, encoded by NBO_511g0002-t26_1-p1.
- ATP + GDP + H+ → ADP + GTP in the cytosol. ATP:GDP phosphotransferase, mitochondria, encoded by NBO_8g0038-t26_1-p1.
- Heme O C49H56FeN4O5 + NADH + O2 → H2O + Heme A C49H55FeN4O6 + NAD+ in the cytosol. Heme O monooxygenase  mitochondrial, encoded by NBO_16g0010-t26_1-p1.
- 3-Oxodecanoyl-CoA + CoA → Acetyl-CoA + Octanoyl-CoA (n-C8:0CoA) in the cytosol. Acetyl CoA C acetyltransferase  octanoyl CoA   peroxisomal, encoded by NBO_511g0002-t26_1-p1.
- 3 CoA + 3 H2O + 3 NAD+ + 3 O2 + Octanoyl-CoA (n-C8:0CoA) → 4 Acetyl-CoA + 3 Hydrogen peroxide + 3 H+ + 3 NADH in the cytosol. Fatty acid oxidation  octanoyl CoA   peroxisomal, encoded by NBO_511g0002-t26_1-p1.
- Acyl carrier protein + ATP + Octadecenoate (18:1(9Z)) → AMP + H+ + Cis-octadec-9-enoyl-[acyl-carrier protein] ((9Z)-n-C18:1) + Diphosphate in the cytosol. Long-chain-fatty-acid-[acyl-carrier-protein] ligase (18:1(9Z)), encoded by NBO_62gi001-t26_1-p1.
- Beta-D-Fructose 1,6-bisphosphate → Dihydroxyacetone phosphate + Glyceraldehyde 3-phosphate in the cytosol. Fructose-bisphosphate aldolase, flagellar, encoded by NBO_49g0003-t26_1-p1.
- Dihydroxyacetone phosphate + Hydrogen peroxide → Glycerol 3-phosphate + O2 in the cytosol. Glycerol-3-phosphate oxidase, encoded by NBO_84g0004-t26_1-p1.
- Dihydroxyacetone phosphate + D-Erythrose 4-phosphate → Sedoheptulose 1,7-bisphosphate in the cytosol. Sedoheptulose 1,7-bisphosphate D-glyceraldehyde-3-phosphate-lyase, encoded by NBO_49g0003-t26_1-p1.
- Acyl carrier protein + ATP + Tetradecanoate (n-C14:0) → AMP + H+ + Myristoyl-ACP (n-C14:0ACP) + Diphosphate in the cytosol. Long-chain-fatty-acid-[acyl-carrier-protein] ligase (14:0), encoded by NBO_62gi001-t26_1-p1.
- Beta-D-Fructose 1,6-bisphosphate → Dihydroxyacetone phosphate + Glyceraldehyde 3-phosphate in the cytosol. Fructose-bisphosphate aldolase, mitochondria, encoded by NBO_49g0003-t26_1-p1.
- Acyl carrier protein + ATP + Hexadecanoate (n-C16:0) → AMP + H+ + Palmitoyl-ACP (n-C16:0ACP) + Diphosphate in the cytosol. Long-chain-fatty-acid-[acyl-carrier-protein] ligase (16:0), encoded by NBO_62gi001-t26_1-p1.
- Oxidized ferredoxin + 4 NADPH + O2 + Palmitoyl-ACP (n-C16:0ACP) → Reduced ferredoxin + 2 H2O + Cis-hexadec-9-enoyl-[acyl-carrier protein] (n-C16:1) + 4 NADP+ in the cytosol. Acyl-[acyl-carrier-protein] delta9-desaturase ((9Z)-n-C16:1), encoded by NBO_157g0001-t26_1-p1.
- 6 Reduced ferredoxin + Nitrite → 6 Oxidized ferredoxin + 2 H2O + 4 H+ + Ammonium in the cytosol. Ammonia:ferredoxin oxidoreductase, encoded by NBO_157g0001-t26_1-p1.
- Digalactosyldiacylglycerol (1-(9Z,12Z)-octadecadienoyl,2-(7Z,10Z)-hexadecadienoyl, 18:2(9Z,12Z)/16:2(7Z,10Z)) + Oxidized ferredoxin + 4 NADPH + O2 → Digalactosyldiacylglycerol (1-(9Z,12Z)-octadecadienoyl,2-(4Z,7Z,10Z)-hexadecatrienoyl, 18:2(9Z,12Z)/16:3(4Z,7Z,10Z)) + Reduced ferredoxin + 2 H2O + 4 NADP+ in the cytosol. Digalatcosyldiacylglycerol 16-carbon delta4-desaturase (18:2(9Z,12Z)/16:3(4Z,7Z,10Z)), encoded by NBO_157g0001-t26_1-p1.
- Digalactosyldiacylglycerol (1-(9Z,12Z)-octadecadienoyl,2-(4Z,7Z,10Z)-hexadecatrienoyl, 18:2(9Z,12Z)/16:3(4Z,7Z,10Z)) + Oxidized ferredoxin + 4 NADPH + O2 → Digalactosyldiacylglycerol (1-(9Z,12Z,15Z)-octadecatrienoyl,2-(4Z,7Z,10Z)-hexadecatrienoyl, 18:3(9Z,12Z,15Z)/16:3(4Z,7Z,10Z)) + Reduced ferredoxin + 2 H2O + 4 NADP+ in the cytosol. Omega-3 desaturase (18:3(9Z,12Z,15Z)/16:3(4Z,7Z,10Z)) (DGDG), encoded by NBO_157g0001-t26_1-p1.
- Digalactosyldiacylglycerol (1-(9Z,12Z,15Z)-octadecatrienoyl,2-(4Z,7Z,10Z)-hexadecatrienoyl, 18:3(9Z,12Z,15Z)/16:3(4Z,7Z,10Z)) + Oxidized ferredoxin + 4 NADPH + O2 → Digalactosyldiacylglycerol (1-(9Z,12Z,15Z)-octadecatrienoyl,2-(4Z,7Z,10Z,13Z)-hexadecatetraenoyl, 18:3(9Z,12Z,15Z)/16:4(4Z,7Z,10Z,13Z)) + Reduced ferredoxin + 2 H2O + 4 NADP+ in the cytosol. Digalatcosyldiacylglycerol 16-carbon delta4-desaturase (18:3(9Z,12Z,15Z)/16:4(4Z,7Z,10Z,13Z)), encoded by NBO_157g0001-t26_1-p1.
- 2-Oxoglutarate + 2 Reduced ferredoxin + L-Glutamine → 2 Oxidized ferredoxin + 2 L-Glutamate + 2 H+ in the cytosol. Glutamate synthase (ferrodoxin dependent), encoded by NBO_157g0001-t26_1-p1.
- Oxidized ferredoxin + Monogalactosyldiacylglycerol (1-(9Z,12Z)-octadecadienoyl,2-(7Z,10Z)-hexadecadienoyl, 18:2(9Z,12Z)/16:2(7Z,10Z)) + 4 NADPH + O2 → Reduced ferredoxin + 2 H2O + Monogalactosyldiacylglycerol (1-(9Z,12Z)-octadecadienoyl,2-(4Z,7Z,10Z)-hexadecatrienoyl, 18:2(9Z,12Z)/16:3(4Z,7Z,10Z)) + 4 NADP+ in the cytosol. Monogalatcosyldiacylglycerol 16-carbon delta4-desaturase (18:2(9Z,12Z)/16:3(4Z,7Z,10Z)), encoded by NBO_157g0001-t26_1-p1.
- Oxidized ferredoxin + Monogalactosyldiacylglycerol (1-(9Z,12Z)-octadecadienoyl,2-(4Z,7Z,10Z)-hexadecatrienoyl, 18:2(9Z,12Z)/16:3(4Z,7Z,10Z)) + 4 NADPH + O2 → Reduced ferredoxin + 2 H2O + Monogalactosyldiacylglycerol (1-(9Z,12Z)-octadecadienoyl,2-(4Z,7Z,10Z,13Z)-hexadecatetraenoyl, 18:2(9Z,12Z)/16:4(4Z,7Z,10Z,13Z)) + 4 NADP+ in the cytosol. Omega-3 desaturase (18:2(9Z,12Z)/16:4(4Z,7Z,10Z,13Z)), encoded by NBO_157g0001-t26_1-p1.
- Oxidized ferredoxin + Monogalactosyldiacylglycerol (1-(9Z,12Z)-octadecadienoyl,2-(4Z,7Z,10Z,13Z)-hexadecatetraenoyl, 18:2(9Z,12Z)/16:4(4Z,7Z,10Z,13Z)) + 4 NADPH + O2 → Reduced ferredoxin + 2 H2O + Monogalactosyldiacylglycerol (1-(9Z,12Z,15Z)-octadecatrienoyl,2-(4Z,7Z,10Z,13Z)-hexadecatetraenoyl, 18:3(9Z,12Z,15Z)/16:4(4Z,7Z,10Z,13Z)) + 4 NADP+ in the cytosol. Omega-3 desaturase (18:3(9Z,12Z,15Z)/16:4(4Z,7Z,10Z,13Z)) (MGDG), encoded by NBO_157g0001-t26_1-p1.
- Oxidized ferredoxin + Monogalactosyldiacylglycerol (1-(9Z,12Z)-octadecadienoyl,2-(4Z,7Z,10Z)-hexadecatrienoyl, 18:2(9Z,12Z)/16:3(4Z,7Z,10Z)) + 4 NADPH + O2 → Reduced ferredoxin + 2 H2O + Monogalactosyldiacylglycerol (1-(9Z,12Z,15Z)-octadecatrienoyl,2-(4Z,7Z,10Z)-hexadecatrienoyl, 18:3(9Z,12Z,15Z)/16:3(4Z,7Z,10Z)) + 4 NADP+ in the cytosol. Omega-3 desaturase (18:3(9Z,12Z,15Z)/16:3(4Z,7Z,10Z)) (MGDG), encoded by NBO_157g0001-t26_1-p1.
- Oxidized ferredoxin + Monogalactosyldiacylglycerol (1-(9Z,12Z,15Z)-octadecatrienoyl,2-(4Z,7Z,10Z)-hexadecatrienoyl, 18:3(9Z,12Z,15Z)/16:3(4Z,7Z,10Z)) + 4 NADPH + O2 → Reduced ferredoxin + 2 H2O + Monogalactosyldiacylglycerol (1-(9Z,12Z,15Z)-octadecatrienoyl,2-(4Z,7Z,10Z,13Z)-hexadecatetraenoyl, 18:3(9Z,12Z,15Z)/16:4(4Z,7Z,10Z,13Z)) + 4 NADP+ in the cytosol. Monogalatcosyldiacylglycerol 16-carbon delta4-desaturase (18:3(9Z,12Z,15Z)/16:4(4Z,7Z,10Z,13Z)), encoded by NBO_157g0001-t26_1-p1.
- Digalactosyldiacylglycerol (1-(9Z)-octadecenoyl,2-hexadecanoyl, 18:1(9Z)/16:0) + Oxidized ferredoxin + 4 NADPH + O2 → Digalactosyldiacylglycerol (1-(9Z)-octadecenoyl,2-(7Z)-hexadecenoyl, 18:1(9Z)/16:1(7Z)) + Reduced ferredoxin + 2 H2O + 4 NADP+ in the cytosol. Digalatcosyldiacylglycerol palmitate delta7-desaturase (18:1(9Z)/16:1(7Z)), encoded by NBO_157g0001-t26_1-p1.
- Digalactosyldiacylglycerol (1-(9Z)-octadecenoyl,2-(7Z)-hexadecenoyl, 18:1(9Z)/16:1(7Z)) + Oxidized ferredoxin + 4 NADPH + O2 → Digalactosyldiacylglycerol (1-(9Z,12Z)-octadecadienoyl,2-(7Z)-hexadecenoyl, 18:2(9Z,12Z)/16:1(7Z)) + Reduced ferredoxin + 2 H2O + 4 NADP+ in the cytosol. Omega-6 desaturase (18:2(9Z,12Z)/16:1(7Z)) (DGDG), encoded by NBO_157g0001-t26_1-p1.
- Digalactosyldiacylglycerol (1-(9Z,12Z)-octadecadienoyl,2-(7Z)-hexadecenoyl, 18:2(9Z,12Z)/16:1(7Z)) + Oxidized ferredoxin + 4 NADPH + O2 → Digalactosyldiacylglycerol (1-(9Z,12Z)-octadecadienoyl,2-(7Z,10Z)-hexadecadienoyl, 18:2(9Z,12Z)/16:2(7Z,10Z)) + Reduced ferredoxin + 2 H2O + 4 NADP+ in the cytosol. Omega-6 desaturase (18:2(9Z,12Z)/16:2(7Z,10Z)) (DGDG), encoded by NBO_157g0001-t26_1-p1.
- Digalactosyldiacylglycerol (1-(9Z,12Z)-octadecadienoyl,2-(7Z,10Z)-hexadecadienoyl, 18:2(9Z,12Z)/16:2(7Z,10Z)) + Oxidized ferredoxin + 4 NADPH + O2 → Digalactosyldiacylglycerol (1-(9Z,12Z,15Z)-octadecatrienoyl,2-(7Z,10Z)-hexadecadienoyl, 18:3(9Z,12Z,15Z)/16:2(7Z,10Z)) + Reduced ferredoxin + 2 H2O + 4 NADP+ in the cytosol. Omega-3 desaturase (18:3(9Z,12Z,15Z)/16:2(7Z,10Z)) (DGDG), encoded by NBO_157g0001-t26_1-p1.
- Digalactosyldiacylglycerol (1-(9Z,12Z,15Z)-octadecatrienoyl,2-(7Z,10Z)-hexadecadienoyl, 18:3(9Z,12Z,15Z)/16:2(7Z,10Z)) + Oxidized ferredoxin + 4 NADPH + O2 → Digalactosyldiacylglycerol (1-(9Z,12Z,15Z)-octadecatrienoyl,2-(7Z,10Z,13Z)-hexadecatrienoyl, 18:3(9Z,12Z,15Z)/16:3(7Z,10Z,13Z)) + Reduced ferredoxin + 2 H2O + 4 NADP+ in the cytosol. Omega-3 desaturase (18:3(9Z,12Z,15Z)/16:3(7Z,10Z,13Z)) (DGDG), encoded by NBO_157g0001-t26_1-p1.
- Digalactosyldiacylglycerol (1-(9Z,12Z,15Z)-octadecatrienoyl,2-(7Z,10Z,13Z)-hexadecatrienoyl, 18:3(9Z,12Z,15Z)/16:3(7Z,10Z,13Z)) + Oxidized ferredoxin + 4 NADPH + O2 → Digalactosyldiacylglycerol (1-(9Z,12Z,15Z)-octadecatrienoyl,2-(4Z,7Z,10Z,13Z)-hexadecatetraenoyl, 18:3(9Z,12Z,15Z)/16:4(4Z,7Z,10Z,13Z)) + Reduced ferredoxin + 2 H2O + 4 NADP+ in the cytosol. Omega-3 desaturase (18:3(9Z,12Z,15Z)/16:4(4Z,7Z,10Z,13Z)) (DGDG), encoded by NBO_157g0001-t26_1-p1.
- Digalactosyldiacylglycerol (1-(9Z,12Z,15Z)-octadecatrienoyl,2-(7Z,10Z)-hexadecadienoyl, 18:3(9Z,12Z,15Z)/16:2(7Z,10Z)) + Oxidized ferredoxin + 4 NADPH + O2 → Digalactosyldiacylglycerol (1-(9Z,12Z,15Z)-octadecatrienoyl,2-(4Z,7Z,10Z)-hexadecatrienoyl, 18:3(9Z,12Z,15Z)/16:3(4Z,7Z,10Z)) + Reduced ferredoxin + 2 H2O + 4 NADP+ in the cytosol. Digalatcosyldiacylglycerol 16-carbon delta4-desaturase (18:3(9Z,12Z,15Z)/16:3(4Z,7Z,10Z)), encoded by NBO_157g0001-t26_1-p1.
- Digalactosyldiacylglycerol (1-(9Z,12Z)-octadecadienoyl,2-(7Z,10Z)-hexadecadienoyl, 18:2(9Z,12Z)/16:2(7Z,10Z)) + Oxidized ferredoxin + 4 NADPH + O2 → Digalactosyldiacylglycerol (1-(9Z,12Z)-octadecadienoyl,2-(7Z,10Z,13Z)-hexadecatrienoyl, 18:2(9Z,12Z)/16:3(7Z,10Z,13Z)) + Reduced ferredoxin + 2 H2O + 4 NADP+ in the cytosol. Omega-3 desaturase (18:2(9Z,12Z)/16:3(7Z,10Z,13Z)) (DGDG), encoded by NBO_157g0001-t26_1-p1.
- Digalactosyldiacylglycerol (1-(9Z,12Z)-octadecadienoyl,2-(7Z,10Z,13Z)-hexadecatrienoyl, 18:2(9Z,12Z)/16:3(7Z,10Z,13Z)) + Oxidized ferredoxin + 4 NADPH + O2 → Digalactosyldiacylglycerol (1-(9Z,12Z,15Z)-octadecatrienoyl,2-(7Z,10Z,13Z)-hexadecatrienoyl, 18:3(9Z,12Z,15Z)/16:3(7Z,10Z,13Z)) + Reduced ferredoxin + 2 H2O + 4 NADP+ in the cytosol. Omega-3 desaturase (18:3(9Z,12Z,15Z)/16:3(7Z,10Z,13Z)) (DGDG), encoded by NBO_157g0001-t26_1-p1.
- Digalactosyldiacylglycerol (1-(9Z)-octadecenoyl,2-(7Z)-hexadecenoyl, 18:1(9Z)/16:1(7Z)) + Oxidized ferredoxin + 4 NADPH + O2 → Digalactosyldiacylglycerol (1-(9Z)-octadecenoyl,2-(7Z,10Z)-hexadecadienoyl, 18:1(9Z)/16:2(7Z,10Z)) + Reduced ferredoxin + 2 H2O + 4 NADP+ in the cytosol. Omega-6 desaturase (18:1(9Z)/16:2(7Z,10Z)) (DGDG), encoded by NBO_157g0001-t26_1-p1.
- Digalactosyldiacylglycerol (1-(9Z)-octadecenoyl,2-(7Z,10Z)-hexadecadienoyl, 18:1(9Z)/16:2(7Z,10Z)) + Oxidized ferredoxin + 4 NADPH + O2 → Digalactosyldiacylglycerol (1-(9Z)-octadecenoyl,2-(7Z,10Z,13Z)-hexadecatrienoyl, 18:1(9Z)/16:3(7Z,10Z,13Z)) + Reduced ferredoxin + 2 H2O + 4 NADP+ in the cytosol. Omega-3 desaturase (18:1(9Z)/16:3(7Z,10Z,13Z)) (DGDG), encoded by NBO_157g0001-t26_1-p1.
- Digalactosyldiacylglycerol (1-(9Z)-octadecenoyl,2-(7Z,10Z,13Z)-hexadecatrienoyl, 18:1(9Z)/16:3(7Z,10Z,13Z)) + Oxidized ferredoxin + 4 NADPH + O2 → Digalactosyldiacylglycerol (1-(9Z,12Z)-octadecadienoyl,2-(7Z,10Z,13Z)-hexadecatrienoyl, 18:2(9Z,12Z)/16:3(7Z,10Z,13Z)) + Reduced ferredoxin + 2 H2O + 4 NADP+ in the cytosol. Omega-6 desaturase (18:2(9Z,12Z)/16:3(7Z,10Z,13Z)) (DGDG), encoded by NBO_157g0001-t26_1-p1.
- Digalactosyldiacylglycerol (1-(9Z)-octadecenoyl,2-(7Z,10Z)-hexadecadienoyl, 18:1(9Z)/16:2(7Z,10Z)) + Oxidized ferredoxin + 4 NADPH + O2 → Digalactosyldiacylglycerol (1-(9Z)-octadecenoyl,2-(4Z,7Z,10Z)-hexadecatrienoyl, 18:1(9Z)/16:3(4Z,7Z,10Z)) + Reduced ferredoxin + 2 H2O + 4 NADP+ in the cytosol. Digalatcosyldiacylglycerol 16-carbon delta4-desaturase (18:1(9Z)/16:3(4Z,7Z,10Z)), encoded by NBO_157g0001-t26_1-p1.
- Digalactosyldiacylglycerol (1-(9Z)-octadecenoyl,2-(4Z,7Z,10Z)-hexadecatrienoyl, 18:1(9Z)/16:3(4Z,7Z,10Z)) + Oxidized ferredoxin + 4 NADPH + O2 → Digalactosyldiacylglycerol (1-(9Z,12Z)-octadecadienoyl,2-(4Z,7Z,10Z)-hexadecatrienoyl, 18:2(9Z,12Z)/16:3(4Z,7Z,10Z)) + Reduced ferredoxin + 2 H2O + 4 NADP+ in the cytosol. Omega-6 desaturase (18:2(9Z,12Z)/16:3(4Z,7Z,10Z)), encoded by NBO_157g0001-t26_1-p1.
- Digalactosyldiacylglycerol (1-(9Z)-octadecenoyl,2-(7Z,10Z)-hexadecadienoyl, 18:1(9Z)/16:2(7Z,10Z)) + Oxidized ferredoxin + 4 NADPH + O2 → Digalactosyldiacylglycerol (1-(9Z,12Z)-octadecadienoyl,2-(7Z,10Z)-hexadecadienoyl, 18:2(9Z,12Z)/16:2(7Z,10Z)) + Reduced ferredoxin + 2 H2O + 4 NADP+ in the cytosol. Omega-6 desaturase (18:2(9Z,12Z)/16:2(7Z,10Z)) (DGDG), encoded by NBO_157g0001-t26_1-p1.
- Oxidized ferredoxin + Monogalactosyldiacylglycerol (1-(9Z,12Z,15Z)-octadecatrienoyl,2-(7Z,10Z,13Z)-hexadecatrienoyl, 18:3(9Z,12Z,15Z)/16:3(7Z,10Z,13Z)) + 4 NADPH + O2 → Reduced ferredoxin + 2 H2O + Monogalactosyldiacylglycerol (1-(9Z,12Z,15Z)-octadecatrienoyl,2-(4Z,7Z,10Z,13Z)-hexadecatetraenoyl, 18:3(9Z,12Z,15Z)/16:4(4Z,7Z,10Z,13Z)) + 4 NADP+ in the cytosol. Omega-3 desaturase (18:3(9Z,12Z,15Z)/16:4(4Z,7Z,10Z,13Z)) (MGDG), encoded by NBO_157g0001-t26_1-p1.
- Oxidized ferredoxin + Monogalactosyldiacylglycerol (1-(9Z)-octadecenoyl,2-(7Z)-hexadecenoyl, 18:1(9Z)/16:1(7Z)) + 4 NADPH + O2 → Reduced ferredoxin + 2 H2O + Monogalactosyldiacylglycerol (1-(9Z)-octadecenoyl,2-(7Z,10Z)-hexadecadienoyl, 18:1(9Z)/16:2(7Z,10Z)) + 4 NADP+ in the cytosol. Omega-6 desaturase (18:1(9Z)/16:2(7Z,10Z)) (MGDG), encoded by NBO_157g0001-t26_1-p1.
- Oxidized ferredoxin + Monogalactosyldiacylglycerol (1-(9Z)-octadecenoyl,2-(7Z,10Z)-hexadecadienoyl, 18:1(9Z)/16:2(7Z,10Z)) + 4 NADPH + O2 → Reduced ferredoxin + 2 H2O + Monogalactosyldiacylglycerol (1-(9Z,12Z)-octadecadienoyl,2-(7Z,10Z)-hexadecadienoyl, 18:2(9Z,12Z)/16:2(7Z,10Z)) + 4 NADP+ in the cytosol. Omega-6 desaturase (18:2(9Z,12Z)/16:2(7Z,10Z)) (MGDG), encoded by NBO_157g0001-t26_1-p1.
- Oxidized ferredoxin + Monogalactosyldiacylglycerol (1-(9Z,12Z)-octadecadienoyl,2-(7Z,10Z)-hexadecadienoyl, 18:2(9Z,12Z)/16:2(7Z,10Z)) + 4 NADPH + O2 → Reduced ferredoxin + 2 H2O + Monogalactosyldiacylglycerol (1-(9Z,12Z)-octadecadienoyl,2-(7Z,10Z,13Z)-hexadecatrienoyl, 18:2(9Z,12Z)/16:3(7Z,10Z,13Z)) + 4 NADP+ in the cytosol. Omega-3 desaturase (18:2(9Z,12Z)/16:3(7Z,10Z,13Z)) (MGDG), encoded by NBO_157g0001-t26_1-p1.
- Oxidized ferredoxin + Monogalactosyldiacylglycerol (1-(9Z,12Z)-octadecadienoyl,2-(7Z,10Z,13Z)-hexadecatrienoyl, 18:2(9Z,12Z)/16:3(7Z,10Z,13Z)) + 4 NADPH + O2 → Reduced ferredoxin + 2 H2O + Monogalactosyldiacylglycerol (1-(9Z,12Z)-octadecadienoyl,2-(4Z,7Z,10Z,13Z)-hexadecatetraenoyl, 18:2(9Z,12Z)/16:4(4Z,7Z,10Z,13Z)) + 4 NADP+ in the cytosol. Monogalatcosyldiacylglycerol 16-carbon delta4-desaturase (18:2(9Z,12Z)/16:4(4Z,7Z,10Z,13Z)), encoded by NBO_157g0001-t26_1-p1.
- Oxidized ferredoxin + Monogalactosyldiacylglycerol (1-(9Z,12Z)-octadecadienoyl,2-(7Z,10Z,13Z)-hexadecatrienoyl, 18:2(9Z,12Z)/16:3(7Z,10Z,13Z)) + 4 NADPH + O2 → Reduced ferredoxin + 2 H2O + Monogalactosyldiacylglycerol (1-(9Z,12Z,15Z)-octadecatrienoyl,2-(7Z,10Z,13Z)-hexadecatrienoyl, 18:3(9Z,12Z,15Z)/16:3(7Z,10Z,13Z)) + 4 NADP+ in the cytosol. Omega-3 desaturase (18:3(9Z,12Z,15Z)/16:3(7Z,10Z,13Z)) (MGDG), encoded by NBO_157g0001-t26_1-p1.
- Oxidized ferredoxin + Monogalactosyldiacylglycerol (1-(9Z,12Z)-octadecadienoyl,2-(7Z,10Z)-hexadecadienoyl, 18:2(9Z,12Z)/16:2(7Z,10Z)) + 4 NADPH + O2 → Reduced ferredoxin + 2 H2O + Monogalactosyldiacylglycerol (1-(9Z,12Z,15Z)-octadecatrienoyl,2-(7Z,10Z)-hexadecadienoyl, 18:3(9Z,12Z,15Z)/16:2(7Z,10Z)) + 4 NADP+ in the cytosol. Omega-3 desaturase (18:3(9Z,12Z,15Z)/16:2(7Z,10Z)) (MGDG), encoded by NBO_157g0001-t26_1-p1.
- Oxidized ferredoxin + Monogalactosyldiacylglycerol (1-(9Z,12Z,15Z)-octadecatrienoyl,2-(7Z,10Z)-hexadecadienoyl, 18:3(9Z,12Z,15Z)/16:2(7Z,10Z)) + 4 NADPH + O2 → Reduced ferredoxin + 2 H2O + Monogalactosyldiacylglycerol (1-(9Z,12Z,15Z)-octadecatrienoyl,2-(7Z,10Z,13Z)-hexadecatrienoyl, 18:3(9Z,12Z,15Z)/16:3(7Z,10Z,13Z)) + 4 NADP+ in the cytosol. Omega-3 desaturase (18:3(9Z,12Z,15Z)/16:3(7Z,10Z,13Z)) (MGDG), encoded by NBO_157g0001-t26_1-p1.
- Oxidized ferredoxin + Monogalactosyldiacylglycerol (1-(9Z,12Z,15Z)-octadecatrienoyl,2-(7Z,10Z)-hexadecadienoyl, 18:3(9Z,12Z,15Z)/16:2(7Z,10Z)) + 4 NADPH + O2 → Reduced ferredoxin + 2 H2O + Monogalactosyldiacylglycerol (1-(9Z,12Z,15Z)-octadecatrienoyl,2-(4Z,7Z,10Z)-hexadecatrienoyl, 18:3(9Z,12Z,15Z)/16:3(4Z,7Z,10Z)) + 4 NADP+ in the cytosol. Monogalatcosyldiacylglycerol 16-carbon delta4-desaturase (18:3(9Z,12Z,15Z)/16:3(4Z,7Z,10Z)), encoded by NBO_157g0001-t26_1-p1.